Alanine, aspartate and glutamate metabolism in Gardnerella vaginalis
Subsystem of 2702.492 (emmamglass/bacterialvaginosis_interactions), a genome-scale metabolic model of Gardnerella vaginalis. It holds 12 reactions and 17 genes.
The model file names no subsystems; reactions are grouped by the subsystem or pathway that their identifiers have in BiGG, VMH, KEGG or MetaCyc, so a group may be only a fragment of its pathway.
Gene identifiers with a prefix, such as frc:KX01_641, appear to be sequence matches in KEGG and can belong to other species.

1. ASNN (rxn30618_c), EC 3.5.1.1, 3.5.1.38
   H2O + L-Asparagine → NH3 + L-Aspartate  (cytosol)
   Genes: frc:KX01_641

2. 2-oxoglutarate-glutamate aminotransferase (rxn30355_c), EC 2.6.1.1
   2-Oxoglutarate + L-Aspartate ⇌ Oxaloacetate + L-Glutamate  (cytosol)
   Genes: gva:HMPREF0424_1220

3. GOGAT (rxn27889_c), EC 1.4.1.13
   NADP + 2 L-Glutamate ⇌ NADPH + 2-Oxoglutarate + L-Glutamine + H+  (cytosol)
   Genes: evi:Echvi_1243 or dms:E8L03_11935

4. Glutamate Dehydrogenase 2 (rxn27887_c), EC 1.4.1.3, 1.4.1.4
   H2O + NADP + L-Glutamate ⇌ NADPH + NH3 + 2-Oxoglutarate + H+  (cytosol)
   Genes: evi:Echvi_1243 or dms:E8L03_11935

5. ALT (rxn38029_c), EC 2.6.1.2
   2-Oxoglutarate + L-Alanine ⇌ Pyruvate + L-Glutamate  (cytosol)
   Genes: gva:HMPREF0424_0819 or gva:HMPREF0424_1311

6. Glutamate-Ammonia Ligase (rxn19836_c), EC 6.3.1.2
   ATP + NH3 + L-Glutamate → ADP + Phosphate + L-Glutamine + H+  (cytosol)
   Genes: gva:HMPREF0424_1140 or gva:HMPREF0424_1112

7. AS (rxn38046_c), EC 6.3.5.4
   H2O + ATP + L-Aspartate + L-Glutamine → PPi + AMP + L-Glutamate + 2 H+ + L-Asparagine  (cytosol)
   Genes: gva:HMPREF0424_0474

8. Glucosamine--Fructose-6-Phosphate Aminotransferase (Isomerizing) (rxn32371_c), EC 2.6.1.16
   L-Glutamine + D-fructose-6-phosphate ⇌ L-Glutamate + D-Glucosamine phosphate  (cytosol)
   Genes: gva:HMPREF0424_1065

9. GLUN (rxn30680_c), EC 3.5.1.2, 3.5.1.38, 6.3.5.4
   H2O + L-Glutamine → NH3 + L-Glutamate  (cytosol)
   Genes: gva:HMPREF0424_0918 or gva:HMPREF0424_0917 or haxi:HAALTHF_04080n or taa:NMY3_02481

10. ARGSS (rxn27717_c), EC 6.3.4.5
   Citrulline + ATP + L-Aspartate → PPi + AMP + 2 H+ + L-Argininosuccinate  (cytosol)
   Genes: gvh:HMPREF9231_0963

11. 2-(Nomega-L-arginino)succinate arginine-lyase (fumarate-forming) (rxn27716_c), EC 4.3.2.1
   L-Argininosuccinate ⇌ L-Arginine + Fumarate  (cytosol)
   Genes: gva:HMPREF0424_0675

12. Aspartate Racemase (rxn00348_c), EC 5.1.1.13
   L-Aspartate ⇌ D-Aspartate  (cytosol)
   Genes: gva:HMPREF0424_0465

Genes: frc:KX01_641, gva:HMPREF0424_1220, evi:Echvi_1243, dms:E8L03_11935, gva:HMPREF0424_0819, gva:HMPREF0424_1311, gva:HMPREF0424_0474, gva:HMPREF0424_0918, gva:HMPREF0424_0917, haxi:HAALTHF_04080n, taa:NMY3_02481, gva:HMPREF0424_0675, gva:HMPREF0424_1140, gva:HMPREF0424_1112, gvh:HMPREF9231_0963, gva:HMPREF0424_1065, gva:HMPREF0424_0465